Metabolic pathways - Cronobacter malonaticus CMCC45402 (part 5 of 9)
KEGG pathway csi01100
Organism: Cronobacter malonaticus CMCC45402 (Prokaryotes > Bacteria > Enterobacteria > Cronobacter)
Projected from a reference pathway through KEGG orthologs, so not all of it need apply to this organism.

Pyruvate oxidation, pyruvate => acetyl-CoA (module M00307, complete in this genome):
  Alternative to steps 1-3: Pyruvate <=> Acetyl-CoA. Pyruvate + CoA + NAD+ <=> Acetyl-CoA + CO2 + NADH + H+ (R00209, EC 1.2.1.104). Catalysed by pyruvate dehydrogenase E1 component: P262_04750; dihydrolipoyl dehydrogenase: P262_04744; pyruvate dehydrogenase E2 component (dihydrolipoyllysine-residue acetyltransferase): P262_04747. Alternatively: 2 Reduced ferredoxin + Acetyl-CoA + CO2 + 2 H+ <=> 2 Oxidized ferredoxin + Pyruvate + CoA (R01196, EC 1.2.7.1). Catalysed by pyruvate-ferredoxin/flavodoxin oxidoreductase: P262_02674. Alternatively: Pyruvate + CoA + Oxidized flavodoxin <=> Acetyl-CoA + CO2 + Reduced flavodoxin (R10866, EC 1.2.8.1). Catalysed by pyruvate-ferredoxin/flavodoxin oxidoreductase: P262_02674.
(4) Enzyme N6-(dihydrolipoyl)lysine <=> Enzyme N6-(lipoyl)lysine. Reaction R07618 (P262_04744), as in step 6 of module M00009.

Glycogen biosynthesis, glucose-1P => glycogen/starch (module M00854, complete in this genome):
(1) D-Glucose 1-phosphate <=> UDP-glucose. UTP + D-Glucose 1-phosphate <=> Diphosphate + UDP-glucose (R00289, EC 2.7.7.9). Catalysed by UTP--glucose-1-phosphate uridylyltransferase: P262_02070, P262_02519.
(2) UDP-glucose <=> Amylose. Reaction R00292. No gene is listed for this step.
(3) From the substrate of step 1: D-Glucose 1-phosphate <=> ADP-glucose. ATP + D-Glucose 1-phosphate <=> Diphosphate + ADP-glucose (R00948, EC 2.7.7.27). Catalysed by glucose-1-phosphate adenylyltransferase: P262_00365.
(4) ADP-glucose <=> Amylose. ADP-glucose + Amylose <=> ADP + Amylose (R02421, EC 2.4.1.21). Catalysed by starch synthase: P262_00366.
(5) Amylose <=> Starch (R02110, EC 2.4.1.18). Catalysed by 1,4-alpha-glucan branching enzyme: P262_00363.

Lipoic acid biosynthesis, plants and bacteria, octanoyl-ACP => dihydrolipoyl-E2/H (module M00881, complete in this genome):
(1) Octanoyl-[acp] <=> [Lipoyl-carrier protein E2]-N6-octanoyl-L-lysine. Octanoyl-[acp] + Lipoyl-carrier protein E2 <=> [Lipoyl-carrier protein E2]-N6-octanoyl-L-lysine + Acyl-carrier protein (R12427, EC 2.3.1.181). Catalysed by lipoyl(octanoyl) transferase: P262_04040.
(2) [Lipoyl-carrier protein E2]-N6-octanoyl-L-lysine <=> Enzyme N6-(dihydrolipoyl)lysine. [Lipoyl-carrier protein E2]-N6-octanoyl-L-lysine + [Fe-S] cluster scaffold protein carrying a [4Fe-4S]2+ cluster + 2 S-Adenosyl-L-methionine + 2 Reduced [2Fe-2S] ferredoxin + 8 H+ <=> Enzyme N6-(dihydrolipoyl)lysine + [Fe-S] cluster scaffold protein + 2 Hydrogen sulfide + 4 Fe2+ + 2 L-Methionine + 2 5'-Deoxyadenosine + 2 Oxidized [2Fe-2S] ferredoxin (R12423, EC 2.8.1.8). Catalysed by lipoyl synthase: P262_04042.
(3) From the substrate of step 1: Octanoyl-[acp] <=> [Glycine cleavage system H]-N6-octanoyl-L-lysine. Octanoyl-[acp] + Glycine cleavage system H <=> [Glycine cleavage system H]-N6-octanoyl-L-lysine + Acyl-carrier protein (R12428, EC 2.3.1.181). Catalysed by lipoyl(octanoyl) transferase: P262_04040.
(4) [Glycine cleavage system H]-N6-octanoyl-L-lysine <=> Dihydrolipoylprotein. [Glycine cleavage system H]-N6-octanoyl-L-lysine + [Fe-S] cluster scaffold protein carrying a [4Fe-4S]2+ cluster + 2 S-Adenosyl-L-methionine + 2 Reduced [2Fe-2S] ferredoxin + 8 H+ <=> Dihydrolipoylprotein + [Fe-S] cluster scaffold protein + 2 Hydrogen sulfide + 4 Fe2+ + 2 L-Methionine + 2 5'-Deoxyadenosine + 2 Oxidized [2Fe-2S] ferredoxin (R12424, EC 2.8.1.8). Catalysed by lipoyl synthase: P262_04042.

Guanine ribonucleotide degradation, GMP => Urate (module M00959, complete in this genome):
(1) GMP <=> Guanosine. GMP + H2O <=> Guanosine + Orthophosphate (R01227, EC 3.1.3.5, 3.1.3.-). Catalysed by 5'-nucleotidase: P262_04002; 5'/3'-nucleotidase: P262_01195; 5'-nucleotidase / UDP-sugar diphosphatase: P262_04153; GMP/IMP 5'-nucleotidase: P262_00408.
(2) Guanosine <=> Guanine. Guanosine + Orthophosphate <=> Guanine + alpha-D-Ribose 1-phosphate (R02147, EC 2.4.2.1). Catalysed by purine-nucleoside phosphorylase: P262_04941; purine-nucleoside/S-methyl-5'-thioadenosine phosphorylase / adenosine deaminase: P262_01376; purine/pyrimidine-nucleoside phosphorylase: P262_04320.
(3) Guanine <=> Xanthine. Guanine + H2O <=> Xanthine + Ammonia (R01676, EC 3.5.4.3). Catalysed by guanine deaminase: P262_p1137.
(4) Xanthine <=> Urate. Reaction R02103 (P262_05596, P262_05597, P262_05598), as in step 7 of module M00958.

Aerobactin biosynthesis, lysine => aerobactin (module M00918, complete in this genome):
(1) L-Lysine <=> N6-Hydroxy-L-lysine. L-Lysine + Oxygen + NADPH + H+ <=> N6-Hydroxy-L-lysine + NADP+ + H2O (R00448, EC 1.14.13.59). Catalysed by lysine N6-hydroxylase: P262_p1011.
(2) N6-Hydroxy-L-lysine <=> N6-Acetyl-N6-hydroxy-L-lysine. Acetyl-CoA + N6-Hydroxy-L-lysine <=> CoA + N6-Acetyl-N6-hydroxy-L-lysine (R03168, EC 2.3.1.102). Catalysed by acetyl CoA:N6-hydroxylysine acetyl transferase: P262_p1007.
(3) N6-Acetyl-N6-hydroxy-L-lysine + Citrate <=> N2-Citryl-N6-acetyl-N6-hydroxy-L-lysine. Citrate + N6-Acetyl-N6-hydroxy-L-lysine + ATP <=> N2-Citryl-N6-acetyl-N6-hydroxy-L-lysine + AMP + Diphosphate (R10090, EC 6.3.2.38). Catalysed by N2-citryl-N6-acetyl-N6-hydroxylysine synthase: P262_p1005.
(4) N2-Citryl-N6-acetyl-N6-hydroxy-L-lysine <=> Aerobactin. N2-Citryl-N6-acetyl-N6-hydroxy-L-lysine + N6-Acetyl-N6-hydroxy-L-lysine + ATP <=> Aerobactin + AMP + Diphosphate (R10091, EC 6.3.2.39). Catalysed by aerobactin synthase: P262_p1009.

Thiamine salvage pathway, HMP/HET => TMP (module M00899, complete in this genome):
(1) 5-(2-Hydroxyethyl)-4-methylthiazole <=> 4-Methyl-5-(2-phosphooxyethyl)thiazole. ATP + 5-(2-Hydroxyethyl)-4-methylthiazole <=> ADP + 4-Methyl-5-(2-phosphooxyethyl)thiazole (R04448, EC 2.7.1.50). Catalysed by hydroxyethylthiazole kinase: P262_02007.
(2) New starting compound: 4-Amino-5-hydroxymethyl-2-methylpyrimidine <=> 4-Amino-2-methyl-5-(phosphooxymethyl)pyrimidine. ATP + 4-Amino-5-hydroxymethyl-2-methylpyrimidine <=> ADP + 4-Amino-2-methyl-5-(phosphooxymethyl)pyrimidine (R03471, EC 2.7.1.49). Catalysed by hydroxymethylpyrimidine/phosphomethylpyrimidine kinase: P262_02009.
(3) 4-Amino-2-methyl-5-(phosphooxymethyl)pyrimidine <=> 4-Amino-5-hydroxymethyl-2-methylpyrimidine diphosphate. Reaction R04509 (P262_02009), as in step 7 of module M00127.
(4) 4-Amino-5-hydroxymethyl-2-methylpyrimidine diphosphate + 4-Methyl-5-(2-phosphooxyethyl)thiazole <=> Thiamin monophosphate. 4-Amino-5-hydroxymethyl-2-methylpyrimidine diphosphate + 4-Methyl-5-(2-phosphooxyethyl)thiazole <=> Diphosphate + Thiamin monophosphate (R03223, EC 2.5.1.3). Catalysed by thiamine-phosphate pyrophosphorylase: P262_05388.

dTDP-D-Fuc4NAc biosynthesis, Glc-1P => dTDP-D-Fuc4NAc (module M01025, complete in this genome):
(1) D-Glucose 1-phosphate <=> dTDP-glucose. dTTP + D-Glucose 1-phosphate <=> Diphosphate + dTDP-glucose (R02328, EC 2.7.7.24). Catalysed by glucose-1-phosphate thymidylyltransferase: P262_05493.
(2) dTDP-glucose <=> dTDP-4-oxo-6-deoxy-D-glucose. dTDP-glucose <=> dTDP-4-oxo-6-deoxy-D-glucose + H2O (R06513, EC 4.2.1.46). Catalysed by dTDP-glucose 4,6-dehydratase: P262_05495.
(3) dTDP-4-oxo-6-deoxy-D-glucose <=> dTDP-4-amino-4,6-dideoxy-D-galactose. dTDP-4-amino-4,6-dideoxy-D-galactose + 2-Oxoglutarate <=> dTDP-4-oxo-6-deoxy-D-glucose + L-Glutamate (R04438, EC 2.6.1.59). Catalysed by dTDP-4-amino-4,6-dideoxygalactose transaminase: P262_05491.
(4) dTDP-4-amino-4,6-dideoxy-D-galactose <=> dTDP-4-acetamido-4,6-dideoxy-alpha-D-galactose. Acetyl-CoA + dTDP-4-amino-4,6-dideoxy-D-galactose <=> CoA + dTDP-4-acetamido-4,6-dideoxy-alpha-D-galactose (R10142, EC 2.3.1.210). Catalysed by dTDP-4-amino-4,6-dideoxy-D-galactose acyltransferase: P262_05492.

Serine biosynthesis, glycerate-3P => serine (module M00020, complete in this genome):
(1) 3-Phospho-D-glycerate <=> 3-Phosphonooxypyruvate. 3-Phospho-D-glycerate + NAD+ <=> 3-Phosphonooxypyruvate + NADH + H+ (R01513, EC 1.1.1.95). Catalysed by D-3-phosphoglycerate dehydrogenase / 2-oxoglutarate reductase: P262_01026.
(2) 3-Phosphonooxypyruvate <=> O-Phospho-L-serine. O-Phospho-L-serine + 2-Oxoglutarate <=> 3-Phosphonooxypyruvate + L-Glutamate (R04173, EC 2.6.1.52). Catalysed by phosphoserine aminotransferase: P262_03687.
(3) O-Phospho-L-serine <=> L-Serine. O-Phospho-L-serine + H2O <=> L-Serine + Orthophosphate (R00582, EC 3.1.3.3). Catalysed by phosphoserine phosphatase: P262_04936.

Phenylalanine biosynthesis, chorismate => phenylpyruvate => phenylalanine (module M00024, complete in this genome):
(1) Chorismate <=> Prephenate (R01715, EC 5.4.99.5). Catalysed by chorismate mutase / prephenate dehydratase: P262_01369; chorismate mutase / prephenate dehydrogenase: P262_01366.
(2) Prephenate <=> Phenylpyruvate. Prephenate <=> Phenylpyruvate + H2O + CO2 (R01373, EC 4.2.1.51). Catalysed by chorismate mutase / prephenate dehydratase: P262_01369.
(3) Phenylpyruvate <=> L-Phenylalanine. L-Phenylalanine + 2-Oxoglutarate <=> Phenylpyruvate + L-Glutamate (R00694, EC 2.6.1.1, 2.6.1.57, 2.6.1.9). Catalysed by aspartate aminotransferase: P262_03660; histidinol-phosphate aminotransferase: P262_02089; aromatic-amino-acid transaminase: P262_00601.

Tyrosine biosynthesis, chorismate => HPP => tyrosine (module M00025, complete in this genome):
(1) Chorismate <=> Prephenate. Reaction R01715 (P262_01369, P262_01366), as in step 1 of module M00024.
(2) Prephenate <=> 3-(4-Hydroxyphenyl)pyruvate. Prephenate + NAD+ <=> 3-(4-Hydroxyphenyl)pyruvate + CO2 + NADH + H+ (R01728, EC 1.3.1.12). Catalysed by chorismate mutase / prephenate dehydrogenase: P262_01366.
(3) 3-(4-Hydroxyphenyl)pyruvate <=> L-Tyrosine. L-Tyrosine + 2-Oxoglutarate <=> 3-(4-Hydroxyphenyl)pyruvate + L-Glutamate (R00734, EC 2.6.1.1, 2.6.1.57, 2.6.1.9). Catalysed by aspartate aminotransferase: P262_03660; histidinol-phosphate aminotransferase: P262_02089; aromatic-amino-acid transaminase: P262_00601.

C10-C20 isoprenoid biosynthesis, bacteria (module M00364, complete in this genome):
(1) Dimethylallyl diphosphate + Isopentenyl diphosphate <=> Geranyl diphosphate. Dimethylallyl diphosphate + Isopentenyl diphosphate <=> Diphosphate + Geranyl diphosphate (R01658, EC 2.5.1.1). Catalysed by farnesyl diphosphate synthase: P262_04285; geranylgeranyl diphosphate synthase, type II: P262_00917.
(2) Geranyl diphosphate + Isopentenyl diphosphate <=> trans,trans-Farnesyl diphosphate. Geranyl diphosphate + Isopentenyl diphosphate <=> Diphosphate + trans,trans-Farnesyl diphosphate (R02003, EC 2.5.1.10). Catalysed by farnesyl diphosphate synthase: P262_04285; geranylgeranyl diphosphate synthase, type II: P262_00917.
(3) trans,trans-Farnesyl diphosphate + Isopentenyl diphosphate <=> Geranylgeranyl diphosphate. trans,trans-Farnesyl diphosphate + Isopentenyl diphosphate <=> Diphosphate + Geranylgeranyl diphosphate (R02061, EC 2.5.1.29). Catalysed by geranylgeranyl diphosphate synthase, type II: P262_00917.

Proline biosynthesis, glutamate => proline (module M00015, complete in this genome):
(1) L-Glutamate <=> L-Glutamyl 5-phosphate. ATP + L-Glutamate <=> ADP + L-Glutamyl 5-phosphate (R00239, EC 2.7.2.11). Catalysed by glutamate 5-kinase: P262_04585.
(2) L-Glutamyl 5-phosphate <=> L-Glutamate 5-semialdehyde. L-Glutamate 5-semialdehyde + Orthophosphate + NADP+ <=> L-Glutamyl 5-phosphate + NADPH + H+ (R03313, EC 1.2.1.41). Catalysed by glutamate-5-semialdehyde dehydrogenase: P262_04583.
(3) L-Glutamate 5-semialdehyde <=> (S)-1-Pyrroline-5-carboxylate. L-Glutamate 5-semialdehyde <=> (S)-1-Pyrroline-5-carboxylate + H2O (R03314). Non-enzymatic.
(4) (S)-1-Pyrroline-5-carboxylate <=> L-Proline. L-Proline + NADP+ <=> (S)-1-Pyrroline-5-carboxylate + NADPH + H+ (R01251, EC 1.5.1.2). Catalysed by pyrroline-5-carboxylate reductase: P262_04332.

Betaine biosynthesis, choline => betaine (module M00555, complete in this genome):
(1) Choline <=> Betaine aldehyde. Choline + Acceptor <=> Betaine aldehyde + Reduced acceptor (R01025, EC 1.1.99.1). Catalysed by choline dehydrogenase: P262_03185.
(2) Betaine aldehyde <=> Betaine. Betaine aldehyde + NAD+ + H2O <=> Betaine + NADH + 2 H+ (R02565, EC 1.2.1.8). Catalysed by betaine-aldehyde dehydrogenase: P262_03184. Alternatively: Betaine aldehyde + NADP+ + H2O <=> Betaine + NADPH + 2 H+ (R02566, EC 1.2.1.8). Catalysed by betaine-aldehyde dehydrogenase: P262_03184.

Assimilatory nitrate reduction, nitrate => ammonia (module M00531, complete in this genome):
(1) Nitrate <=> Nitrite. Nitrite + Acceptor + H2O <=> Nitrate + Reduced acceptor (R00798, EC 1.7.99.-). Catalysed by nitrate reductase / nitrite oxidoreductase, alpha subunit: P262_02507; nitrate reductase / nitrite oxidoreductase, beta subunit: P262_02509; assimilatory nitrate reductase catalytic subunit: P262_02496; nitrate reductase gamma subunit: P262_02512.
(2) Nitrite <=> Ammonia. Ammonia + 3 NAD+ + 2 H2O <=> Nitrite + 3 NADH + 3 H+ (R00787, EC 1.7.1.15, 1.7.1.4). Catalysed by nitrite reductase [NAD(P)H]: P262_02494; nitrite reductase (NADH) large subunit: P262_00440; nitrite reductase (NADH) small subunit: P262_00439. Alternatively: Ammonia + 3 NADP+ + 2 H2O <=> Nitrite + 3 NADPH + 3 H+ (R00789, EC 1.7.1.4). Catalysed by nitrite reductase [NAD(P)H]: P262_02494.

Phosphatidylethanolamine (PE) biosynthesis, PA => PS => PE (module M00093, complete in this genome):
(1) Phosphatidate <=> CDP-diacylglycerol. CTP + Phosphatidate <=> Diphosphate + CDP-diacylglycerol (R01799, EC 2.7.7.41). Catalysed by phosphatidate cytidylyltransferase: P262_04666.
(2) CDP-diacylglycerol <=> Phosphatidylserine. CDP-diacylglycerol + L-Serine <=> CMP + Phosphatidylserine (R01800, EC 2.7.8.8). Catalysed by CDP-diacylglycerol---serine O-phosphatidyltransferase: P262_01385.
(3) Phosphatidylserine <=> Phosphatidylethanolamine. Phosphatidylserine <=> Phosphatidylethanolamine + CO2 (R02055, EC 4.1.1.65). Catalysed by phosphatidylserine decarboxylase: P262_00687.

Arginine biosynthesis, ornithine => arginine (module M00844, complete in this genome):
(1) Carbamoyl phosphate + L-Ornithine <=> L-Citrulline. Carbamoyl phosphate + L-Ornithine <=> Orthophosphate + L-Citrulline (R01398, EC 2.1.3.3). Catalysed by ornithine carbamoyltransferase: P262_05091, P262_05099.
(2) L-Citrulline + L-Aspartate <=> N-(L-Arginino)succinate. ATP + L-Citrulline + L-Aspartate <=> AMP + Diphosphate + N-(L-Arginino)succinate (R01954, EC 6.3.4.5). Catalysed by argininosuccinate synthase: P262_05540.
(3) N-(L-Arginino)succinate <=> L-Arginine + Fumarate. N-(L-Arginino)succinate <=> Fumarate + L-Arginine (R01086, EC 4.3.2.1). Catalysed by argininosuccinate lyase: P262_05539.

Sulfoquinovose degradation, sulfoglycolytic Embden-Meyerhof pathway, beta-sulfoquinovose => (S)-DHPS (module M01049, complete in this genome):
(1) 6-Sulfo-beta-D-quinovose <=> 6-Deoxy-6-sulfo-D-fructose (R10765, EC 5.3.1.31). Catalysed by sulfoquinovose isomerase: P262_05709.
(2) 6-Deoxy-6-sulfo-D-fructose <=> 6-Deoxy-6-sulfo-D-fructose 1-phosphate. ATP + 6-Deoxy-6-sulfo-D-fructose <=> ADP + 6-Deoxy-6-sulfo-D-fructose 1-phosphate (R10970, EC 2.7.1.184). Catalysed by sulfofructose kinase: P262_05704.
(3) 6-Deoxy-6-sulfo-D-fructose 1-phosphate <=> (2S)-3-Sulfolactaldehyde. 6-Deoxy-6-sulfo-D-fructose 1-phosphate <=> Glycerone phosphate + (2S)-3-Sulfolactaldehyde (R10760, EC 4.1.2.57). Catalysed by sulfofructosephosphate aldolase: P262_05708.
(4) (2S)-3-Sulfolactaldehyde <=> (2S)-2,3-Dihydroxypropane-1-sulfonate. (2S)-2,3-Dihydroxypropane-1-sulfonate + NAD+ <=> (2S)-3-Sulfolactaldehyde + NADH + H+ (R10719, EC 1.1.1.373). Catalysed by 4-hydroxybutyrate dehydrogenase / sulfolactaldehyde 3-reductase: P262_05706.

GDP-Man biosynthesis, Fru-6P => GDP-Man (module M01000, complete in this genome):
(1) D-Fructose 6-phosphate <=> D-Mannose 6-phosphate. D-Mannose 6-phosphate <=> D-Fructose 6-phosphate (R00772, EC 5.3.1.8). Catalysed by mannose-6-phosphate isomerase: P262_02662, P262_03098.
(2) D-Mannose 6-phosphate <=> D-Mannose 1-phosphate (R01818, EC 5.4.2.8). Catalysed by phosphomannomutase: P262_02059.
(3) D-Mannose 1-phosphate <=> GDP-mannose. GTP + D-Mannose 1-phosphate <=> Diphosphate + GDP-mannose (R00885, EC 2.7.7.13). Catalysed by mannose-1-phosphate guanylyltransferase: P262_02057.

Cysteine biosynthesis, serine => cysteine (module M00021, complete in this genome):
(1) L-Serine <=> O-Acetyl-L-serine. L-Serine + Acetyl-CoA <=> O-Acetyl-L-serine + CoA (R00586, EC 2.3.1.30). Catalysed by serine O-acetyltransferase: P262_05629.
(2) O-Acetyl-L-serine + Hydrogen sulfide <=> L-Cysteine. O-Acetyl-L-serine + Hydrogen sulfide <=> L-Cysteine + Acetate (R00897, EC 2.5.1.47). Catalysed by cysteine synthase: P262_01593, P262_04236.

Cysteine biosynthesis, homocysteine + serine => cysteine (module M00338, complete in this genome):
(1) L-Serine + L-Homocysteine <=> L-Cystathionine. L-Serine + L-Homocysteine <=> L-Cystathionine + H2O (R01290, EC 4.2.1.22). Catalysed by cystathionine beta-synthase: P262_04129.
(2) L-Cystathionine <=> L-Cysteine. L-Cystathionine + H2O <=> L-Cysteine + Ammonia + 2-Oxobutanoate (R01001, EC 4.4.1.1). Catalysed by cystathionine gamma-lyase: P262_04128.

Glutathione biosynthesis, glutamate => glutathione (module M00118, complete in this genome):
(1) L-Glutamate <=> gamma-L-Glutamyl-L-cysteine. ATP + L-Glutamate + L-Cysteine <=> ADP + Orthophosphate + gamma-L-Glutamyl-L-cysteine (R00894, EC 6.3.2.2). Catalysed by glutamate---cysteine ligase: P262_01234; glutamate---cysteine ligase / carboxylate-amine ligase: P262_04090.
(2) gamma-L-Glutamyl-L-cysteine <=> Glutathione. ATP + gamma-L-Glutamyl-L-cysteine + Glycine <=> ADP + Orthophosphate + Glutathione (R00497, EC 6.3.2.3). Catalysed by glutathione synthase: P262_00995.

Phosphate acetyltransferase-acetate kinase pathway, acetyl-CoA => acetate (module M00579, complete in this genome):
(1) Acetyl-CoA <=> Acetyl phosphate. Acetyl-CoA + Orthophosphate <=> CoA + Acetyl phosphate (R00230, EC 2.3.1.8). Catalysed by phosphate acetyltransferase: P262_01806.
(2) Acetyl phosphate <=> Acetate. ATP + Acetate <=> ADP + Acetyl phosphate (R00315, EC 2.7.2.1). Catalysed by acetate kinase: P262_01809.

Glycogen degradation, glycogen => glucose-6P (module M00855, complete in this genome):
(1) Starch <=> D-Glucose 1-phosphate. Starch + Orthophosphate <=> Amylose + D-Glucose 1-phosphate (R02111, EC 2.4.1.1). Catalysed by glycogen phosphorylase: P262_00367, P262_00379; 4-alpha-glucanotransferase: P262_00382; glycogen debranching enzyme: P262_00364.
(2) D-Glucose 1-phosphate <=> D-Glucose 6-phosphate (R08639, EC 5.4.2.2). Catalysed by phosphoglucomutase: P262_03981.

Proline degradation, proline => glutamate (module M00970, complete in this genome):
(1) L-Proline <=> (S)-1-Pyrroline-5-carboxylate. L-Proline + Quinone <=> (S)-1-Pyrroline-5-carboxylate + Hydroquinone (R01253, EC 1.5.5.2). Catalysed by RHH-type transcriptional regulator, proline utilization regulon repressor / proline dehydrogenase / delta 1-pyrroline-5-carboxylate dehydrogenase: P262_03586.
(2) (S)-1-Pyrroline-5-carboxylate <=> L-Glutamate 5-semialdehyde. L-Glutamate 5-semialdehyde <=> (S)-1-Pyrroline-5-carboxylate + H2O (R03314). Non-enzymatic.
(3) L-Glutamate 5-semialdehyde <=> L-Glutamate. L-Glutamate 5-semialdehyde + NADP+ + H2O <=> L-Glutamate + NADPH + H+ (R13148, EC 1.2.1.88). Catalysed by RHH-type transcriptional regulator, proline utilization regulon repressor / proline dehydrogenase / delta 1-pyrroline-5-carboxylate dehydrogenase: P262_03586.

GDP-L-Fuc biosynthesis, GDP-Man => GDP-L-Fuc (module M01016, complete in this genome):
(1) GDP-mannose <=> GDP-4-dehydro-6-deoxy-D-mannose. GDP-mannose <=> GDP-4-dehydro-6-deoxy-D-mannose + H2O (R00888, EC 4.2.1.47). Catalysed by GDPmannose 4,6-dehydratase: P262_02051.
(2) GDP-4-dehydro-6-deoxy-D-mannose <=> GDP-L-fucose. GDP-L-fucose + NADP+ <=> GDP-4-dehydro-6-deoxy-D-mannose + NADPH + H+ (R05692, EC 1.1.1.271). Catalysed by GDP-L-fucose synthase: P262_02053.

UDP-GlcA/GalA biosynthesis, UDP-Glc => UDP-GlcA => UDP-GalA (module M00999, complete in this genome):
(1) UDP-glucose <=> UDP-glucuronate. UDP-glucose + H2O + 2 NAD+ <=> UDP-glucuronate + 2 NADH + 2 H+ (R00286, EC 1.1.1.22). Catalysed by UDPglucose 6-dehydrogenase: P262_02520.
(2) UDP-glucuronate <=> UDP-D-galacturonate (R01385, EC 5.1.3.6). Catalysed by UDP-glucuronate 4-epimerase: P262_02522.

UDP-ManNAcA biosynthesis, UDP-GlcNAc => UDP-ManNAcA (module M01014, complete in this genome):
(1) UDP-N-acetyl-alpha-D-glucosamine <=> UDP-N-acetyl-D-mannosamine (R00420, EC 5.1.3.14). Catalysed by UDP-N-acetylglucosamine 2-epimerase (non-hydrolysing): P262_05499.
(2) UDP-N-acetyl-D-mannosamine <=> UDP-N-acetyl-D-mannosaminouronate. UDP-N-acetyl-D-mannosamine + 2 NAD+ + H2O <=> UDP-N-acetyl-D-mannosaminouronate + 2 NADH + 2 H+ (R03317, EC 1.1.1.336). Catalysed by UDP-N-acetyl-D-mannosaminuronic acid dehydrogenase: P262_05497.

Reductive citrate cycle (Arnon-Buchanan cycle) (module M00173, partly present):
(1) Acetyl-CoA <=> Pyruvate. Reaction R01196 (P262_02674), as in the alternative to steps 1-3 of module M00307. Alternatively: Reaction R10866 (P262_02674), as in the alternative to steps 1-3 of module M00307.
(2) Pyruvate <=> Phosphoenolpyruvate. ATP + Pyruvate + H2O <=> AMP + Phosphoenolpyruvate + Orthophosphate (R00199, EC 2.7.9.2). Catalysed by pyruvate, water dikinase: P262_03265.
(3) Phosphoenolpyruvate <=> Oxaloacetate. Orthophosphate + Oxaloacetate <=> H2O + Phosphoenolpyruvate + CO2 (R00345, EC 4.1.1.31). Catalysed by phosphoenolpyruvate carboxylase: P262_05546.
(4) Oxaloacetate <=> (S)-Malate. Reaction R00342 (P262_05318), as in step 10 of module M00009.
(5) (S)-Malate <=> Fumarate. Reaction R01082 (P262_03096, P262_03093), as in step 9 of module M00009.
(6) Fumarate <=> Succinate. Reaction R02164 (P262_03943, P262_03942, P262_03946, P262_03945, P262_00681, P262_00680, P262_00679, P262_00678), as in step 8 of module M00009.
(7) Succinate <=> Succinyl-CoA. Reaction R00405 (P262_03936, P262_03938), as in step 7 of module M00009.
(8) Succinyl-CoA <=> 2-Oxoglutarate. Reaction R01197. No gene is listed for this step.
(9) 2-Oxoglutarate <=> Isocitrate. Reaction R00267 (P262_03406), as in step 3 of module M00009.
(10) Isocitrate <=> cis-Aconitate. Reaction R01900 (P262_02577, P262_04737), as in step 2 of module M00009.
(11) cis-Aconitate <=> Citrate. Reaction R01325 (P262_02577, P262_04737), as in step 2 of module M00009.
(12) Citrate <=> (3S)-Citryl-CoA. Reaction R01322. No gene is listed for this step.
(13) (3S)-Citryl-CoA <=> Oxaloacetate + Acetyl-CoA. Reaction R00354. No gene is listed for this step.

Methylcitrate cycle (module M00982, partly present):
(1) Oxaloacetate + Propanoyl-CoA <=> 2-Methylcitrate. Reaction R00931. No gene is listed for this step.
(2) 2-Methylcitrate <=> 2-Methyl-trans-aconitate. Reaction R11263. No gene is listed for this step.
(3) 2-Methyl-trans-aconitate <=> (Z)-But-2-ene-1,2,3-tricarboxylate. Reaction R11264. No gene is listed for this step.
(4) (Z)-But-2-ene-1,2,3-tricarboxylate <=> (2S,3R)-3-Hydroxybutane-1,2,3-tricarboxylate. (2S,3R)-3-Hydroxybutane-1,2,3-tricarboxylate <=> (Z)-But-2-ene-1,2,3-tricarboxylate + H2O (R04425, EC 4.2.1.99). Catalysed by aconitate hydratase 2 / 2-methylisocitrate dehydratase: P262_04737; aconitate hydratase A / 2-methylisocitrate dehydratase: P262_02577.
(5) (2S,3R)-3-Hydroxybutane-1,2,3-tricarboxylate <=> Succinate. (2S,3R)-3-Hydroxybutane-1,2,3-tricarboxylate <=> Pyruvate + Succinate (R00409, EC 4.1.3.30). Catalysed by isocitrate/methylisocitrate lyase: P262_00536.
(6) Succinate <=> Fumarate. Reaction R02164 (P262_03943, P262_03942, P262_03946, P262_03945, P262_00681, P262_00680, P262_00679, P262_00678), as in step 8 of module M00009.
(7) Fumarate <=> (S)-Malate. Reaction R01082 (P262_03096, P262_03093), as in step 9 of module M00009.
(8) (S)-Malate <=> Oxaloacetate. Reaction R00342 (P262_05318), as in step 10 of module M00009. Alternatively: Reaction R00361 (P262_00217), as in step 10 of module M00009.

Trehalose biosynthesis, D-glucose-1P => trehalose (module M00565, partly present):
(1) D-Glucose 1-phosphate <=> ADP-glucose. Reaction R00948 (P262_00365), as in step 3 of module M00854.
(2) ADP-glucose <=> Amylose. Reaction R02421 (P262_00366), as in step 4 of module M00854.
(3) Amylose <=> Starch. Reaction R02110 (P262_00363), as in step 5 of module M00854.
(4) Starch <=> Maltodextrin. Starch + n H2O <=> (n+1) Maltodextrin (R11261, EC 3.2.1.68). Catalysed by isoamylase: P262_p1157.
(5) Maltodextrin <=> 1-alpha-D-[(1->4)-alpha-D-Glucosyl](n-1)-alpha-D-glucopyranoside (R01824, EC 5.4.99.15). Catalysed by (1->4)-alpha-D-glucan 1-alpha-D-glucosylmutase: P262_p1159.
(6) 1-alpha-D-[(1->4)-alpha-D-Glucosyl](n-1)-alpha-D-glucopyranoside <=> alpha,alpha-Trehalose. Reaction R11256. No gene is listed for this step.

Lysine degradation, bacteria, L-lysine => succinate (module M00956, partly present):
(1) L-Lysine <=> Cadaverine. L-Lysine <=> Cadaverine + CO2 (R00462, EC 4.1.1.18). Catalysed by lysine decarboxylase: P262_04644.
(2) Cadaverine <=> 5-Aminopentanal. Cadaverine + 2-Oxoglutarate <=> 5-Aminopentanal + L-Glutamate (R12214, EC 2.6.1.82). Catalysed by putrescine aminotransferase: P262_05168.
(3) 5-Aminopentanal <=> 5-Aminopentanoate. 5-Aminopentanal + NAD+ + H2O <=> 5-Aminopentanoate + NADH + H+ (R12215, EC 1.2.1.19). Catalysed by aminobutyraldehyde dehydrogenase: P262_03040.
(4) 5-Aminopentanoate <=> 5-Oxopentanoate. 5-Aminopentanoate + 2-Oxoglutarate <=> 5-Oxopentanoate + L-Glutamate (R02274, EC 2.6.1.48). Catalysed by 4-aminobutyrate aminotransferase / (S)-3-amino-2-methylpropionate transaminase / 5-aminovalerate transaminase: P262_02097.
(5) 5-Oxopentanoate <=> Glutarate. 5-Oxopentanoate + NAD+ + H2O <=> Glutarate + NADH + H+ (R02401, EC 1.2.1.20). Catalysed by succinate-semialdehyde dehydrogenase / glutarate-semialdehyde dehydrogenase: P262_05324.
(6) Glutarate + 2-Oxoglutarate <=> (S)-2-Hydroxyglutarate + Succinate. Reaction R12216. No gene is listed for this step.
(7) (S)-2-Hydroxyglutarate <=> 2-Oxoglutarate. Reaction R12217. No gene is listed for this step.

Cysteine biosynthesis, methionine => cysteine (module M00609, partly present):
(1) L-Methionine <=> S-Adenosyl-L-methionine. Reaction R00177 (P262_01004), as in step 1 of module M00034.
(2) S-Adenosyl-L-methionine <=> S-Adenosyl-L-homocysteine. Reaction R10404. No gene is listed for this step.
(3) S-Adenosyl-L-homocysteine <=> S-Ribosyl-L-homocysteine. S-Adenosyl-L-homocysteine + H2O <=> S-Ribosyl-L-homocysteine + Adenine (R00194, EC 3.2.2.9). Catalysed by adenosylhomocysteine nucleosidase: P262_04685.
(4) S-Ribosyl-L-homocysteine <=> L-Homocysteine. S-Ribosyl-L-homocysteine <=> (S)-4,5-Dihydroxypentane-2,3-dione + L-Homocysteine (R01291, EC 4.4.1.21). Catalysed by S-ribosylhomocysteine lyase: P262_01236.
(5) L-Homocysteine <=> L-Cystathionine. Reaction R10305. No gene is listed for this step.
(6) L-Cystathionine <=> L-Cysteine. Reaction R01001 (P262_04128), as in step 2 of module M00338.

GABA (gamma-Aminobutyrate) shunt (module M00027, partly present):
(1) L-Glutamate <=> 4-Aminobutanoate. Reaction R00261. No gene is listed for this step.
(2) 4-Aminobutanoate <=> Succinate semialdehyde. 4-Aminobutanoate + 2-Oxoglutarate <=> Succinate semialdehyde + L-Glutamate (R01648, EC 2.6.1.19). Catalysed by 4-aminobutyrate aminotransferase: P262_00326; 4-aminobutyrate aminotransferase / (S)-3-amino-2-methylpropionate transaminase / 5-aminovalerate transaminase: P262_02097.
(3) Succinate semialdehyde <=> Succinate. Succinate semialdehyde + NAD+ + H2O <=> Succinate + NADH + H+ (R00713, EC 1.2.1.16, 1.2.1.24). Catalysed by succinate-semialdehyde dehydrogenase / glutarate-semialdehyde dehydrogenase: P262_05324; succinate-semialdehyde dehydrogenase: P262_02887. Alternatively: Succinate semialdehyde + NADP+ + H2O <=> Succinate + NADPH + H+ (R00714, EC 1.2.1.16, 1.2.1.79). Catalysed by succinate-semialdehyde dehydrogenase / glutarate-semialdehyde dehydrogenase: P262_05324; succinate-semialdehyde dehydrogenase: P262_02887.

C1-unit interconversion, prokaryotes (module M00140, partly present):
(1) Tetrahydrofolate <=> 5,10-Methylenetetrahydrofolate. 5,10-Methylenetetrahydrofolate + Glycine + H2O <=> Tetrahydrofolate + L-Serine (R00945, EC 2.1.2.1). Catalysed by glycine hydroxymethyltransferase: P262_01434.
(2) 5,10-Methylenetetrahydrofolate <=> 5,10-Methenyltetrahydrofolate. 5,10-Methylenetetrahydrofolate + NADP+ <=> 5,10-Methenyltetrahydrofolate + NADPH (R01220, EC 1.5.1.5). Catalysed by methylenetetrahydrofolate dehydrogenase (NADP+) / methenyltetrahydrofolate cyclohydrolase: P262_04112.
(3) 5,10-Methenyltetrahydrofolate <=> 10-Formyltetrahydrofolate. 5,10-Methenyltetrahydrofolate + H2O <=> 10-Formyltetrahydrofolate + H+ (R01655, EC 3.5.4.9). Catalysed by methylenetetrahydrofolate dehydrogenase (NADP+) / methenyltetrahydrofolate cyclohydrolase: P262_04112.
(4) 10-Formyltetrahydrofolate <=> Tetrahydrofolate. Reaction R00943. No gene is listed for this step.

Isoleucine biosynthesis, pyruvate => 2-oxobutanoate (module M00535, partly present):
(1) Pyruvate <=> (R)-2-Methylmalate. Reaction R07399. No gene is listed for this step.
(2) (R)-2-Methylmalate <=> 2-Methylmaleate. (R)-2-Methylmalate <=> 2-Methylmaleate + H2O (R03896, EC 4.2.1.35). Catalysed by 3-isopropylmalate/(R)-2-methylmalate dehydratase large subunit: P262_04813; 3-isopropylmalate/(R)-2-methylmalate dehydratase small subunit: P262_04814.
(3) 2-Methylmaleate <=> D-erythro-3-Methylmalate. 2-Methylmaleate + H2O <=> D-erythro-3-Methylmalate (R03898, EC 4.2.1.35). Catalysed by 3-isopropylmalate/(R)-2-methylmalate dehydratase large subunit: P262_04813; 3-isopropylmalate/(R)-2-methylmalate dehydratase small subunit: P262_04814.
(4) D-erythro-3-Methylmalate <=> 2-Oxobutanoate. 2-Oxobutanoate + CO2 + NADH + H+ <=> D-erythro-3-Methylmalate + NAD+ (R00994, EC 1.1.1.85). Catalysed by 3-isopropylmalate dehydrogenase: P262_04810.

GDP-DDmanHep biosynthesis, sedoheptulose-7P => GDP-DDmanHep (module M01028, partly present):
(1) Sedoheptulose 7-phosphate <=> D-glycero-alpha-D-manno-Heptose 7-phosphate (R09769, EC 5.3.1.28). Catalysed by D-sedoheptulose 7-phosphate isomerase: P262_04603.
(2) D-glycero-alpha-D-manno-Heptose 7-phosphate <=> D-glycero-alpha-D-manno-Heptose 1,7-bisphosphate. Reaction R09770. No gene is listed for this step.
(3) D-glycero-alpha-D-manno-Heptose 1,7-bisphosphate <=> D-glycero-alpha-D-manno-Heptose 1-phosphate. D-glycero-alpha-D-manno-Heptose 1,7-bisphosphate + H2O <=> D-glycero-alpha-D-manno-Heptose 1-phosphate + Orthophosphate (R09771, EC 3.1.3.83). Catalysed by D-glycero-D-manno-heptose 1,7-bisphosphate phosphatase: P262_04625.
(4) D-glycero-alpha-D-manno-Heptose 1-phosphate <=> GDP-D-glycero-alpha-D-manno-heptose. Reaction R09772. No gene is listed for this step.

Zeaxanthin biosynthesis, lycopene => beta-carotene => zeaxanthin (module M01045, partly present):
(1) Lycopene <=> gamma-Carotene (R05341, EC 5.5.1.19). Catalysed by lycopene beta-cyclase: P262_00911.
(2) gamma-Carotene <=> beta-Carotene (R03824, EC 5.5.1.19). Catalysed by lycopene beta-cyclase: P262_00911.
(3) beta-Carotene => beta-Cryptoxanthin. Reaction R07558. No gene is listed for this step.
(4) beta-Cryptoxanthin => Zeaxanthin. Reaction R07559. No gene is listed for this step.
